# Hexuronide and Hexuronate Degradation (SMP0449387)

Organism: Mesorhizobium loti MAFF303099
Category: Metabolite Pathway / Metabolic
Propagated by homology from SMP0000854

## Summary
Beta-D-glucuronosides, D-glucuronate and D-fructuronate can be used as a source of carbon for E.coli. They are imported into E.coli's periplasmic space by membrane-associated protein (UidC/gusC), and are further imported into cytoplasm by hydrogen symporter. Beta-glucuronides undergoes hydrolysis by beta-D-glucuronidase to form D-glucuronate. D-glucuronate is isomerized by D-glucuronate isomerase to form D-fructuronate. D-fructuronate is further reduced to D-mannonate by D-mannonate oxidoreductase. D-mannonate dehydratase dehydrated to yield 2-dehydro-3-deoxy-D-gluconate. At this point, a common enzyme, 2-keto-3-deoxygluconokinase, phosphorylates 2-dehydro-3-deoxy-D-gluconate to yield 2-dehydro-3-deoxy-D-gluconate-6-phosphate. This product is then process by KHG/KDPG aldolase which in turn produces D-Glyceraldehyde 3-phosphate and Pyruvic Acid which then go into their respective sub pathways: glycolysis and pyruvate dehydrogenase. The pathway can also start from 3 other points: a hydrogen ion symporter (gluconate/fructuronate transporter GntP) of D-fructuronate, a hydrogen ion symporter (Hexuronate transporter) of aldehydo-D-galacturonate that spontaneously turns into D-tagaturonate. This compound can also be obtained by the reaction of aldehydo-L-galactonate with a NAD dependent l-galactonate oxidoreductase resulting in the release of NADH, hydrogen ion. Tagaturonate then undergoes an NADH-dependent reduction to D-altronate through an altronate oxidoreductase. D-altronate undergoes dehydration to yield 2-dehydro-3-deoxy-D-gluconate, the third and last point where the reaction can start from a hydrogen symporter of a 2-dehydro-3-deoy-D-gluconate.